Escherichia_albertii_Metacyc (JunGeng/Microbiota-D3): pyrimidine deoxyribonucleotides de novo biosynthesis IV
Organism: Escherichia albertii
5 reactions and 5 genes.

1. CDP reductase (CDPREDUCT-RXN), EC 1.17.4.1
   CDP + Red-Thioredoxin => dCDP + Ox-Thioredoxin + H2O  (system)
   Genes: nrdB [WP_000332034.1]

2. dCDP kinase (DCDPKIN-RXN), EC 2.7.4.6
   ATP + dCDP => ADP + dCTP  (system)
   Genes: ndk [WP_000963839.1] or WP_025237462.1

3. dTMP synthase;thymidylate synthase;5,10-methylenetetrahydrofolate:dUMP C-methyltransferase (THYMIDYLATESYN-RXN), EC 2.1.1.45
   dUMP + (-)CH2H4folate => DIHYDROFOLATE-GLU-N + dTMP  (system)
   Genes: thyA [WP_000816232.1]

4. thymidylate kinase;dTMP kinase (DTMPKI-RXN), EC 2.7.4.12, 2.7.4.13, 2.7.4.9
   ATP + dTMP => ADP + dTDP  (system)
   Genes: tmk [WP_001256994.1]

5. dTDP kinase (DTDPKIN-RXN), EC 2.7.4.6
   ATP + dTDP => ADP + dTTP  (system)
   Genes: ndk [WP_000963839.1] or WP_025237462.1

Genes: tmk, ndk, WP_025237462.1, nrdB, thyA